A KEGG organism pathway
Organism: Streptococcus pseudoporcinus (Prokaryotes > Bacteria > Bacilli > Streptococcus) (part 2 of 4)
The steps and any description are KEGG's general ones. This genome's genes are matched to them by orthology.

Reaction sequence 21
2. Geranyl diphosphate + Isopentenyl diphosphate <=> trans,trans-Farnesyl diphosphate. Geranyl diphosphate + Isopentenyl diphosphate <=> Diphosphate + trans,trans-Farnesyl diphosphate (R02003, EC 2.5.1.10). Catalysed by geranylgeranyl diphosphate synthase, type II: fps.
3. trans,trans-Farnesyl diphosphate + Isopentenyl diphosphate <=> Geranylgeranyl diphosphate. trans,trans-Farnesyl diphosphate + Isopentenyl diphosphate <=> Diphosphate + Geranylgeranyl diphosphate (R02061, EC 2.5.1.29). Catalysed by geranylgeranyl diphosphate synthase, type II: fps.

Reaction sequence 22
1. L-Glutamate <=> L-Glutamyl 5-phosphate. ATP + L-Glutamate <=> ADP + L-Glutamyl 5-phosphate (R00239, EC 2.7.2.11). Catalysed by glutamate 5-kinase: proB (NCTC13786_01610).
2. L-Glutamyl 5-phosphate <=> L-Glutamate 5-semialdehyde. L-Glutamate 5-semialdehyde + Orthophosphate + NADP+ <=> L-Glutamyl 5-phosphate + NADPH + H+ (R03313, EC 1.2.1.41). Catalysed by glutamate-5-semialdehyde dehydrogenase: proA (NCTC13786_01611).
3. L-Glutamate 5-semialdehyde <=> (S)-1-Pyrroline-5-carboxylate. L-Glutamate 5-semialdehyde <=> (S)-1-Pyrroline-5-carboxylate + H2O (R03314). Non-enzymatic.
4. (S)-1-Pyrroline-5-carboxylate <=> L-Proline. L-Proline + NADP+ <=> (S)-1-Pyrroline-5-carboxylate + NADPH + H+ (R01251, EC 1.5.1.2). Catalysed by pyrroline-5-carboxylate reductase: proC (NCTC13786_01054).

Reaction sequence 23
1. L-Serine <=> O-Acetyl-L-serine. L-Serine + Acetyl-CoA <=> O-Acetyl-L-serine + CoA (R00586, EC 2.3.1.30). Catalysed by serine O-acetyltransferase: cysE (NCTC13786_00879).
2. O-Acetyl-L-serine + Hydrogen sulfide <=> L-Cysteine. O-Acetyl-L-serine + Hydrogen sulfide <=> L-Cysteine + Acetate (R00897, EC 2.5.1.47). Catalysed by cysteine synthase: cysM (NCTC13786_01648).

Reaction sequence 24
1. Acetyl-CoA <=> Acetyl phosphate. Acetyl-CoA + Orthophosphate <=> CoA + Acetyl phosphate (R00230, EC 2.3.1.8). Catalysed by phosphate acetyltransferase: pta_1 (NCTC13786_00177).
2. Acetyl phosphate <=> Acetate. ATP + Acetate <=> ADP + Acetyl phosphate (R00315, EC 2.7.2.1). Catalysed by acetate kinase: ackA (NCTC13786_01058).

Reaction sequence 25
1. Starch <=> D-Glucose 1-phosphate. Starch + Orthophosphate <=> Amylose + D-Glucose 1-phosphate (R02111, EC 2.4.1.1). Catalysed by glycogen phosphorylase: glgP (NCTC13786_00466); 4-alpha-glucanotransferase: malM (NCTC13786_00467); pullulanase: amyX (NCTC13786_01976).
2. D-Glucose 1-phosphate <=> D-Glucose 6-phosphate (R08639, EC 5.4.2.2). Catalysed by phosphoglucomutase: pgcA (NCTC13786_00253).

Reaction sequence 26
1. UDP-N-acetyl-alpha-D-glucosamine <=> UDP-2-acetamido-4-dehydro-2,6-dideoxyglucose. UDP-N-acetyl-alpha-D-glucosamine <=> UDP-2-acetamido-4-dehydro-2,6-dideoxyglucose + H2O (R10266, EC 4.2.1.135). Catalysed by UDP-N-acetylglucosamine 4,6-dehydratase: capD (NCTC13786_00347).
2. UDP-2-acetamido-4-dehydro-2,6-dideoxyglucose <=> UDP-2-acetamido-4-amino-2,4,6-trideoxy-D-galactose. UDP-2-acetamido-4-dehydro-2,6-dideoxyglucose + L-Glutamate <=> UDP-2-acetamido-4-amino-2,4,6-trideoxy-D-galactose + 2-Oxoglutarate (R13442, EC 2.6.1.-). Catalysed by UDP-4-amino-4,6-dideoxy-N-acetyl-beta-L-altrosamine / UDP-2-acetamido-4-dehydro-2,6-dideoxyglucose transaminase: arnB_2 (NCTC13786_00345).

Reaction sequence 27 (genes listed for only part of it)
1. GTP <=> Formamidopyrimidine nucleoside triphosphate. GTP + H2O <=> Formamidopyrimidine nucleoside triphosphate (R00428, EC 3.5.4.16). Catalysed by GTP cyclohydrolase IA: folE (NCTC13786_00148).
2. Formamidopyrimidine nucleoside triphosphate <=> 2,5-Diaminopyrimidine nucleoside triphosphate. Formamidopyrimidine nucleoside triphosphate + H2O <=> 2,5-Diaminopyrimidine nucleoside triphosphate + Formate (R05046, EC 3.5.4.16). Catalysed by GTP cyclohydrolase IA: folE.
3. 2,5-Diaminopyrimidine nucleoside triphosphate <=> 2,5-Diamino-6-(5'-triphosphoryl-3',4'-trihydroxy-2'-oxopentyl)-amino-4-oxopyrimidine (R05048, EC 3.5.4.16). Catalysed by GTP cyclohydrolase IA: folE.
4. 2,5-Diamino-6-(5'-triphosphoryl-3',4'-trihydroxy-2'-oxopentyl)-amino-4-oxopyrimidine <=> 7,8-Dihydroneopterin 3'-triphosphate. 7,8-Dihydroneopterin 3'-triphosphate + H2O <=> 2,5-Diamino-6-(5'-triphosphoryl-3',4'-trihydroxy-2'-oxopentyl)-amino-4-oxopyrimidine (R04639, EC 3.5.4.16). Catalysed by GTP cyclohydrolase IA: folE.
5. 7,8-Dihydroneopterin 3'-triphosphate <=> Dihydroneopterin phosphate. Reaction R04638. No gene is listed for this step.
6. Dihydroneopterin phosphate <=> 7,8-Dihydroneopterin. Reaction R04621. No gene is listed for this step.
7. 7,8-Dihydroneopterin <=> 6-(Hydroxymethyl)-7,8-dihydropterin. 7,8-Dihydroneopterin <=> Glycolaldehyde + 6-(Hydroxymethyl)-7,8-dihydropterin (R03504, EC 4.1.2.25). Catalysed by 7,8-dihydroneopterin aldolase/epimerase/oxygenase: folQ (NCTC13786_00150).
8. 6-(Hydroxymethyl)-7,8-dihydropterin <=> 6-Hydroxymethyl-7,8-dihydropterin diphosphate. ATP + 6-(Hydroxymethyl)-7,8-dihydropterin <=> AMP + 6-Hydroxymethyl-7,8-dihydropterin diphosphate (R03503, EC 2.7.6.3). Catalysed by 2-amino-4-hydroxy-6-hydroxymethyldihydropteridine diphosphokinase: folK (NCTC13786_00151).
9. From the product of step 7: 6-(Hydroxymethyl)-7,8-dihydropterin <=> Dihydropteroate. 6-(Hydroxymethyl)-7,8-dihydropterin + 4-Aminobenzoate <=> Dihydropteroate + H2O (R03066, EC 2.5.1.15). Catalysed by dihydropteroate synthase: folP (NCTC13786_00149).
10. From the product of step 8: 6-Hydroxymethyl-7,8-dihydropterin diphosphate <=> Dihydropteroate. 6-Hydroxymethyl-7,8-dihydropterin diphosphate + 4-Aminobenzoate <=> Diphosphate + Dihydropteroate (R03067, EC 2.5.1.15). Catalysed by dihydropteroate synthase: folP.
11. Dihydropteroate <=> Dihydrofolate. ATP + Dihydropteroate + L-Glutamate <=> ADP + Orthophosphate + Dihydrofolate (R02237, EC 6.3.2.12, 6.3.2.17). Catalysed by dihydrofolate synthase / folylpolyglutamate synthase: folC1 (NCTC13786_00147).
12. Dihydrofolate <=> Tetrahydrofolate. Tetrahydrofolate + NAD+ <=> Dihydrofolate + NADH + H+ (R00936, EC 1.5.1.3). Catalysed by dihydrofolate reductase: dyr (NCTC13786_02082). Alternatively: Tetrahydrofolate + NADP+ <=> Dihydrofolate + NADPH + H+ (R00939, EC 1.5.1.3). Catalysed by dihydrofolate reductase: dyr.

Reaction sequence 28 (genes listed for only part of it)
1. beta-D-Glucose 6-phosphate <=> D-Glucono-1,5-lactone 6-phosphate. Reaction R02736 or R10907. No gene is listed for this step.
2. D-Glucono-1,5-lactone 6-phosphate <=> 6-Phospho-D-gluconate. D-Glucono-1,5-lactone 6-phosphate + H2O <=> 6-Phospho-D-gluconate (R02035, EC 3.1.1.31). Catalysed by 6-phosphogluconolactonase: NCTC13786_00443.
3. 6-Phospho-D-gluconate <=> D-Ribulose 5-phosphate. Reaction R01528 or R10221. No gene is listed for this step.
4. D-Ribulose 5-phosphate <=> D-Xylulose 5-phosphate. Reaction R01529 (rpe), as in step 4 of reaction sequence 11.
5. From the product of step 3: D-Ribulose 5-phosphate <=> D-Ribose 5-phosphate. Reaction R01056 (rpiA), as in step 5 of reaction sequence 11.
6. D-Ribose 5-phosphate + D-Xylulose 5-phosphate <=> Sedoheptulose 7-phosphate + D-Glyceraldehyde 3-phosphate. Reaction R01641 (tkt), as in step 3 of reaction sequence 11.
7. Sedoheptulose 7-phosphate + D-Glyceraldehyde 3-phosphate <=> D-Erythrose 4-phosphate + D-Fructose 6-phosphate. Reaction R08575 (tal_1, mipB, tal_2), as in step 2 of reaction sequence 11.
8. D-Erythrose 4-phosphate + D-Xylulose 5-phosphate <=> D-Fructose 6-phosphate + D-Glyceraldehyde 3-phosphate. Reaction R01067 (tkt), as in step 1 of reaction sequence 11.
9. D-Fructose 6-phosphate <=> alpha-D-Glucose 6-phosphate. Reaction R13199 (pgi), as in step 2 of reaction sequence 2.
10. alpha-D-Glucose 6-phosphate <=> beta-D-Glucose 6-phosphate (R02739, EC 5.3.1.9). Catalysed by glucose-6-phosphate isomerase: pgi.

Reaction sequence 29 (genes listed for only part of it)
1. Malonyl-[acyl-carrier protein] <=> Malonyl-[acp] methyl ester. Reaction R09543. No gene is listed for this step.
2. Malonyl-[acp] methyl ester <=> 3-Ketoglutaryl-[acp] methyl ester. Malonyl-[acp] methyl ester + Malonyl-[acyl-carrier protein] <=> 3-Ketoglutaryl-[acp] methyl ester + CO2 + Acyl-carrier protein (R10115, EC 2.3.1.179). Catalysed by 3-oxoacyl-[acyl-carrier-protein] synthase II: fabF.
3. 3-Ketoglutaryl-[acp] methyl ester <=> 3-Hydroxyglutaryl-[acp] methyl ester. 3-Ketoglutaryl-[acp] methyl ester + NADPH + H+ <=> 3-Hydroxyglutaryl-[acp] methyl ester + NADP+ (R10116, EC 1.1.1.100). Catalysed by 3-oxoacyl-[acyl-carrier protein] reductase: fabG_1, fabG_2.
4. 3-Hydroxyglutaryl-[acp] methyl ester <=> Enoylglutaryl-[acp] methyl ester. 3-Hydroxyglutaryl-[acp] methyl ester <=> Enoylglutaryl-[acp] methyl ester + H2O (R10117, EC 4.2.1.59). Catalysed by 3-hydroxyacyl-[acyl-carrier-protein] dehydratase: fabZ.
5. Enoylglutaryl-[acp] methyl ester <=> Glutaryl-[acp] methyl ester. Reaction R10118. No gene is listed for this step.
6. Glutaryl-[acp] methyl ester <=> 3-Ketopimeloyl-[acp] methyl ester. Glutaryl-[acp] methyl ester + Malonyl-[acyl-carrier protein] <=> 3-Ketopimeloyl-[acp] methyl ester + CO2 + Acyl-carrier protein (R10119, EC 2.3.1.179). Catalysed by 3-oxoacyl-[acyl-carrier-protein] synthase II: fabF.
7. 3-Ketopimeloyl-[acp] methyl ester <=> 3-Hydroxypimeloyl-[acp] methyl ester. 3-Ketopimeloyl-[acp] methyl ester + NADPH + H+ <=> 3-Hydroxypimeloyl-[acp] methyl ester + NADP+ (R10120, EC 1.1.1.100). Catalysed by 3-oxoacyl-[acyl-carrier protein] reductase: fabG_1, fabG_2.
8. 3-Hydroxypimeloyl-[acp] methyl ester <=> Enoylpimeloyl-[acp] methyl ester. 3-Hydroxypimeloyl-[acp] methyl ester <=> Enoylpimeloyl-[acp] methyl ester + H2O (R10121, EC 4.2.1.59). Catalysed by 3-hydroxyacyl-[acyl-carrier-protein] dehydratase: fabZ.
9. Enoylpimeloyl-[acp] methyl ester <=> Pimeloyl-[acyl-carrier protein] methyl ester. Reaction R10122. No gene is listed for this step.
10. Pimeloyl-[acyl-carrier protein] methyl ester <=> Pimeloyl-[acyl-carrier protein]. Reaction R09725. No gene is listed for this step.

Reaction sequence 30 (genes listed for only part of it)
1. Phosphoenolpyruvate + D-Erythrose 4-phosphate <=> 2-Dehydro-3-deoxy-D-arabino-heptonate 7-phosphate. Reaction R01826. No gene is listed for this step.
2. 2-Dehydro-3-deoxy-D-arabino-heptonate 7-phosphate <=> 3-Dehydroquinate. Reaction R03083. No gene is listed for this step.
3. 3-Dehydroquinate <=> 3-Dehydroshikimate. 3-Dehydroquinate <=> 3-Dehydroshikimate + H2O (R03084, EC 4.2.1.10). Catalysed by 3-dehydroquinate dehydratase I: aroD (NCTC13786_02030).
4. 3-Dehydroshikimate <=> Shikimate. Shikimate + NADP+ <=> 3-Dehydroshikimate + NADPH + H+ (R02413, EC 1.1.1.25). Catalysed by shikimate dehydrogenase: aroE_1 (NCTC13786_00128).
5. Shikimate <=> Shikimate 3-phosphate. ATP + Shikimate <=> ADP + Shikimate 3-phosphate (R02412, EC 2.7.1.71). Catalysed by shikimate kinase: aroK (NCTC13786_00615).
6. Shikimate 3-phosphate <=> 5-O-(1-Carboxyvinyl)-3-phosphoshikimate. Phosphoenolpyruvate + Shikimate 3-phosphate <=> Orthophosphate + 5-O-(1-Carboxyvinyl)-3-phosphoshikimate (R03460, EC 2.5.1.19). Catalysed by 3-phosphoshikimate 1-carboxyvinyltransferase: aroA (NCTC13786_00616).
7. 5-O-(1-Carboxyvinyl)-3-phosphoshikimate <=> Chorismate. 5-O-(1-Carboxyvinyl)-3-phosphoshikimate <=> Chorismate + Orthophosphate (R01714, EC 4.2.3.5). Catalysed by chorismate synthase: aroF (NCTC13786_02031).

Reaction sequence 31 (genes listed for only part of it)
1. Acetyl-CoA <=> Acetoacetyl-CoA. Reaction R00238. No gene is listed for this step.
2. Acetoacetyl-CoA + Acetyl-CoA <=> (S)-3-Hydroxy-3-methylglutaryl-CoA. (S)-3-Hydroxy-3-methylglutaryl-CoA + CoA <=> Acetyl-CoA + H2O + Acetoacetyl-CoA (R01978, EC 2.3.3.10). Catalysed by hydroxymethylglutaryl-CoA synthase: mvaS (NCTC13786_02080).
3. (S)-3-Hydroxy-3-methylglutaryl-CoA <=> (R)-Mevalonate. Reaction R02082. No gene is listed for this step.
4. (R)-Mevalonate <=> (R)-5-Phosphomevalonate. ATP + (R)-Mevalonate <=> ADP + (R)-5-Phosphomevalonate (R02245, EC 2.7.1.36). Catalysed by mevalonate kinase: mvaK (NCTC13786_02075).
5. (R)-5-Phosphomevalonate <=> (R)-5-Diphosphomevalonate. ATP + (R)-5-Phosphomevalonate <=> ADP + (R)-5-Diphosphomevalonate (R03245, EC 2.7.4.2). Catalysed by phosphomevalonate kinase: mvaK2 (NCTC13786_02077).
6. (R)-5-Diphosphomevalonate <=> Isopentenyl diphosphate. ATP + (R)-5-Diphosphomevalonate <=> ADP + Orthophosphate + Isopentenyl diphosphate + CO2 (R01121, EC 4.1.1.33). Catalysed by diphosphomevalonate decarboxylase: mvaD (NCTC13786_02076).
7. Isopentenyl diphosphate <=> Dimethylallyl diphosphate (R01123, EC 5.3.3.2). Catalysed by isopentenyl-diphosphate Delta-isomerase: fni (NCTC13786_02078).

Reaction sequence 32 (genes listed for only part of it)
1. D-Glucuronate <=> D-Fructuronate (R01482, EC 5.3.1.12). Catalysed by glucuronate isomerase: uxaC (NCTC13786_00625).
2. D-Fructuronate <=> D-Mannonate. Reaction R02454. No gene is listed for this step.
3. D-Mannonate <=> 2-Dehydro-3-deoxy-D-gluconate. D-Mannonate <=> 2-Dehydro-3-deoxy-D-gluconate + H2O (R05606, EC 4.2.1.8). Catalysed by mannonate dehydratase: uxuA (NCTC13786_00624).
4. 2-Dehydro-3-deoxy-D-gluconate <=> 2-Dehydro-3-deoxy-6-phospho-D-gluconate. ATP + 2-Dehydro-3-deoxy-D-gluconate <=> ADP + 2-Dehydro-3-deoxy-6-phospho-D-gluconate (R01541, EC 2.7.1.45). Catalysed by 2-dehydro-3-deoxygluconokinase: iolC (NCTC13786_00629).
5. 2-Dehydro-3-deoxy-6-phospho-D-gluconate <=> Pyruvate + D-Glyceraldehyde 3-phosphate. 2-Dehydro-3-deoxy-6-phospho-D-gluconate <=> D-Glyceraldehyde 3-phosphate + Pyruvate (R05605, EC 4.1.2.14). Catalysed by 2-dehydro-3-deoxyphosphogluconate aldolase / (4S)-4-hydroxy-2-oxoglutarate aldolase: dgoA (NCTC13786_00626).

Reaction sequence 33 (genes listed for only part of it)
1. L-Methionine <=> S-Adenosyl-L-methionine. Orthophosphate + Diphosphate + S-Adenosyl-L-methionine <=> ATP + L-Methionine + H2O (R00177, EC 2.5.1.6). Catalysed by S-adenosylmethionine synthetase: metK2 (NCTC13786_00132), metK (NCTC13786_00632).
2. S-Adenosyl-L-methionine <=> S-Adenosyl-L-homocysteine. Reaction R10404. No gene is listed for this step.
3. S-Adenosyl-L-homocysteine <=> S-Ribosyl-L-homocysteine. S-Adenosyl-L-homocysteine + H2O <=> S-Ribosyl-L-homocysteine + Adenine (R00194, EC 3.2.2.9). Catalysed by adenosylhomocysteine nucleosidase: mtnN (NCTC13786_01778).
4. S-Ribosyl-L-homocysteine <=> L-Homocysteine. S-Ribosyl-L-homocysteine <=> (S)-4,5-Dihydroxypentane-2,3-dione + L-Homocysteine (R01291, EC 4.4.1.21). Catalysed by S-ribosylhomocysteine lyase: luxS (NCTC13786_01633).
5. L-Homocysteine <=> L-Cystathionine. Reaction R10305. No gene is listed for this step.
6. L-Cystathionine <=> L-Cysteine. Reaction R01001. No gene is listed for this step.

Reaction sequence 34 (genes listed for only part of it)
1. Phosphoenolpyruvate <=> Oxaloacetate. Orthophosphate + Oxaloacetate <=> H2O + Phosphoenolpyruvate + CO2 (R00345, EC 4.1.1.31). Catalysed by phosphoenolpyruvate carboxylase: ppc (NCTC13786_01913).
2. Oxaloacetate <=> (S)-Malate. Reaction R00343. No gene is listed for this step.
3. (S)-Malate <=> Pyruvate + CO2. Reaction R00216. No gene is listed for this step.
4. Pyruvate <=> Phosphoenolpyruvate. ATP + Pyruvate + Orthophosphate <=> AMP + Phosphoenolpyruvate + Diphosphate (R00206, EC 2.7.9.1). Catalysed by pyruvate, orthophosphate dikinase: ppdK (NCTC13786_01521).

Further reactions
  3-Oxopropanoate <=> 3-Hydroxypropanoate. 3-Hydroxypropanoate + NADP+ <=> 3-Oxopropanoate + NADPH + H+ (R09289, EC 1.1.1.-). Catalysed by 3-hydroxy acid dehydrogenase / malonic semialdehyde reductase: ydfG (NCTC13786_00178).
  2-Hydroxymuconate <=> gamma-Oxalocrotonate (R03966, EC 5.3.2.6). Catalysed by 4-oxalocrotonate tautomerase: xylH (NCTC13786_00188).
  Acetaldehyde <=> Acetyl-CoA. Acetaldehyde + CoA + NAD+ <=> Acetyl-CoA + NADH + H+ (R00228, EC 1.2.1.10). Catalysed by acetaldehyde dehydrogenase / alcohol dehydrogenase: adhE (NCTC13786_01139).
  2-Hydroxy-5-methyl-cis,cis-muconate <=> 2-Oxo-5-methyl-cis-muconate (R05389, EC 5.3.2.6). Catalysed by 4-oxalocrotonate tautomerase: xylH.
  2-Oxoglutarate <=> L-Glutamate. L-Glutamate + NADP+ + H2O <=> 2-Oxoglutarate + Ammonia + NADPH + H+ (R00248, EC 1.4.1.4). Catalysed by glutamate dehydrogenase (NADP+): gdh (NCTC13786_02070).
  D-Erythrose 4-phosphate + Glycerone phosphate <=> Sedoheptulose 1,7-bisphosphate. Sedoheptulose 1,7-bisphosphate <=> Glycerone phosphate + D-Erythrose 4-phosphate (R01829, EC 4.1.2.13). Catalysed by fructose-bisphosphate aldolase, class II: fba_1, fba_2.
  5'-Methylthioadenosine <=> 5-Methylthio-D-ribose. 5'-Methylthioadenosine + H2O <=> Adenine + 5-Methylthio-D-ribose (R01401, EC 3.2.2.9). Catalysed by adenosylhomocysteine nucleosidase: mtnN.
  1-(5'-Phosphoribosyl)-5-amino-4-(N-succinocarboxamide)-imidazole <=> 1-(5'-Phosphoribosyl)-5-amino-4-imidazolecarboxamide. 1-(5'-Phosphoribosyl)-5-amino-4-(N-succinocarboxamide)-imidazole <=> Fumarate + 1-(5'-Phosphoribosyl)-5-amino-4-imidazolecarboxamide (R04559, EC 4.3.2.2). Catalysed by adenylosuccinate lyase: purB.
  Pyruvate <=> (S)-2-Acetolactate. (S)-2-Acetolactate + CO2 <=> 2 Pyruvate (R00226, EC 2.2.1.6). Catalysed by acetolactate synthase I/II/III large subunit: alsS (NCTC13786_00439).
  3-Methyl-2-oxobutanoic acid <=> L-Valine. L-Valine + 2-Oxoglutarate <=> 3-Methyl-2-oxobutanoic acid + L-Glutamate (R01214, EC 2.6.1.42). Catalysed by branched-chain amino acid aminotransferase: bcaT (NCTC13786_00322).
  2-Oxobutanoate <=> (S)-2-Aceto-2-hydroxybutanoate. Pyruvate + 2-Oxobutanoate <=> (S)-2-Aceto-2-hydroxybutanoate + CO2 (R08648, EC 2.2.1.6). Catalysed by acetolactate synthase I/II/III large subunit: alsS.
  (S)-3-Methyl-2-oxopentanoic acid <=> L-Isoleucine. L-Isoleucine + 2-Oxoglutarate <=> (S)-3-Methyl-2-oxopentanoic acid + L-Glutamate (R02199, EC 2.6.1.42). Catalysed by branched-chain amino acid aminotransferase: bcaT.
  5-Oxopentanoate <=> Glutarate. 5-Oxopentanoate + NAD+ + H2O <=> Glutarate + NADH + H+ (R02401, EC 1.2.1.20). Catalysed by succinate-semialdehyde dehydrogenase / glutarate-semialdehyde dehydrogenase: gabD1 (NCTC13786_00364).
  L-Glutamate <=> L-Glutamyl-tRNA(Glu). tRNA(Glu) + L-Glutamate + ATP <=> L-Glutamyl-tRNA(Glu) + Diphosphate + AMP (R05578, EC 6.1.1.24). Catalysed by nondiscriminating glutamyl-tRNA synthetase: gltX (NCTC13786_01388).
  2-Phosphoglycolate <=> Glycolate. 2-Phosphoglycolate + H2O <=> Glycolate + Orthophosphate (R01334, EC 3.1.3.18). Catalysed by phosphoglycolate phosphatase: NCTC13786_01230.
  Glycine <=> Ammonia. Glycine + Tetrahydrofolate + NAD+ <=> 5,10-Methylenetetrahydrofolate + Ammonia + CO2 + NADH + H+ (R01221, EC 1.4.1.27). Catalysed by dihydrolipoyl dehydrogenase: NCTC13786_00409, lpdA (NCTC13786_00833).
  Uridine <=> alpha-D-Ribose 1-phosphate. Uridine + Orthophosphate <=> Uracil + alpha-D-Ribose 1-phosphate (R01876, EC 2.4.2.2). Catalysed by pyrimidine-nucleoside phosphorylase: deoA (NCTC13786_00261).
  Guanosine <=> alpha-D-Ribose 1-phosphate. Guanosine + Orthophosphate <=> Guanine + alpha-D-Ribose 1-phosphate (R02147, EC 2.4.2.1). Catalysed by purine-nucleoside phosphorylase: punA (NCTC13786_00355); purine-nucleoside phosphorylase: deoD2 (NCTC13786_00354).
  5-Amino-6-(5'-phospho-D-ribitylamino)uracil <=> 5-Amino-6-(1-D-ribitylamino)uracil. 5-Amino-6-(5'-phospho-D-ribitylamino)uracil + H2O <=> 5-Amino-6-(1-D-ribitylamino)uracil + Orthophosphate (R07280, EC 3.1.3.104). Catalysed by 5-amino-6-(5-phospho-D-ribitylamino)uracil phosphatase: yidA_2 (NCTC13786_01557).
  Riboflavin <=> FMN. ATP + Riboflavin <=> ADP + FMN (R00549, EC 2.7.1.26). Catalysed by riboflavin kinase / FMN adenylyltransferase: ribC (NCTC13786_00277).
  FMN <=> FAD. ATP + FMN <=> Diphosphate + FAD (R00161, EC 2.7.7.2). Catalysed by riboflavin kinase / FMN adenylyltransferase: ribC.
  Adenylyl-[sulfur-carrier protein] <=> Thiocarboxy-[sulfur-carrier protein]. [Enzyme]-S-sulfanylcysteine + Adenylyl-[sulfur-carrier protein] + Reduced acceptor <=> AMP + Thiocarboxy-[sulfur-carrier protein] + [Enzyme]-cysteine + Acceptor (R07461, EC 2.8.1.4). Catalysed by tRNA uracil 4-sulfurtransferase: thiI (NCTC13786_02036).
  1,4-Dihydroxy-2-naphthoate + all-trans-Polyprenyl diphosphate <=> Demethylmenaquinol. all-trans-Polyprenyl diphosphate + 1,4-Dihydroxy-2-naphthoate <=> Demethylmenaquinol + Diphosphate + CO2 (R10757, EC 2.5.1.74). Catalysed by 1,4-dihydroxy-2-naphthoate polyprenyltransferase: NCTC13786_01082.
  N-Acetyl-L-2-amino-6-oxopimelate <=> N6-Acetyl-LL-2,6-diaminoheptanedioate. N6-Acetyl-LL-2,6-diaminoheptanedioate + 2-Oxoglutarate <=> N-Acetyl-L-2-amino-6-oxopimelate + L-Glutamate (R04467, EC 2.6.1.-). Catalysed by aminotransferase: patA (NCTC13786_01153).
  UDP-glucose <=> UDP-glucuronate. UDP-glucose + H2O + 2 NAD+ <=> UDP-glucuronate + 2 NADH + 2 H+ (R00286, EC 1.1.1.22). Catalysed by UDPglucose 6-dehydrogenase: hasB (NCTC13786_00136), hasB2 (NCTC13786_00335).
  beta-D-Glucuronoside <=> D-Glucuronate. H2O + beta-D-Glucuronoside <=> D-Glucuronate + Alcohol (R01478, EC 3.2.1.31). Catalysed by beta-glucuronidase: uidA (NCTC13786_00628).
  N-Succinyl-LL-2,6-diaminoheptanedioate <=> LL-2,6-Diaminoheptanedioate. N-Succinyl-LL-2,6-diaminoheptanedioate + H2O <=> Succinate + LL-2,6-Diaminoheptanedioate (R02734, EC 3.5.1.18). Catalysed by succinyl-diaminopimelate desuccinylase: dapE_1 (NCTC13786_01084), dapE_2 (NCTC13786_01672).
  (GlcA)2 (GlcNAc)1 (S)1 <=> (GlcA)1 (GlcNAc)1 (S)1. G13040 + H2O <=> G09660 + D-Glucuronate (R07818, EC 3.2.1.31). Catalysed by beta-glucuronidase: uidA.
  (3S)-3-Hydroxyadipyl-CoA <=> 3-Oxoadipyl-CoA. (3S)-3-Hydroxyadipyl-CoA + NAD+ <=> 3-Oxoadipyl-CoA + NADH + H+ (R06941, EC 1.1.1.157). Catalysed by 3-hydroxybutyryl-CoA dehydrogenase: paaH (NCTC13786_01518).
  Nicotinate D-ribonucleotide <=> Deamino-NAD+. ATP + Nicotinate D-ribonucleotide <=> Diphosphate + Deamino-NAD+ (R03005, EC 2.7.7.18). Catalysed by nicotinate-nucleotide adenylyltransferase: nadD (NCTC13786_01663).
  Deamino-NAD+ <=> NAD+. ATP + Deamino-NAD+ + Ammonia <=> AMP + Diphosphate + NAD+ (R00189, EC 6.3.1.5). Catalysed by NAD+ synthase: nadE (NCTC13786_01624).
  L-Leucine <=> 4-Methyl-2-oxopentanoate. L-Leucine + 2-Oxoglutarate <=> 4-Methyl-2-oxopentanoate + L-Glutamate (R01090, EC 2.6.1.42). Catalysed by branched-chain amino acid aminotransferase: bcaT.
  Enzyme N6-(dihydrolipoyl)lysine <=> Enzyme N6-(lipoyl)lysine. Enzyme N6-(dihydrolipoyl)lysine + NAD+ <=> Enzyme N6-(lipoyl)lysine + NADH + H+ (R07618, EC 1.8.1.4). Catalysed by dihydrolipoyl dehydrogenase: NCTC13786_00409, lpdA.
  D-Fructose 6-phosphate <=> D-Mannose 6-phosphate. D-Mannose 6-phosphate <=> D-Fructose 6-phosphate (R00772, EC 5.3.1.8). Catalysed by mannose-6-phosphate isomerase: pmi (NCTC13786_01505).
  2-C-Methyl-D-erythritol 4-phosphate <=> 4-(Cytidine 5'-diphospho)-2-C-methyl-D-erythritol. 2-C-Methyl-D-erythritol 4-phosphate + CTP <=> 4-(Cytidine 5'-diphospho)-2-C-methyl-D-erythritol + Diphosphate (R05633, EC 2.7.7.60). Catalysed by 2-C-methyl-D-erythritol 4-phosphate cytidylyltransferase: ispD2 (NCTC13786_02012).
  4-(Cytidine 5'-diphospho)-2-C-methyl-D-erythritol <=> 2-Phospho-4-(cytidine 5'-diphospho)-2-C-methyl-D-erythritol. 4-(Cytidine 5'-diphospho)-2-C-methyl-D-erythritol + ATP <=> 2-Phospho-4-(cytidine 5'-diphospho)-2-C-methyl-D-erythritol + ADP (R05634, EC 2.7.1.148). Catalysed by 4-diphosphocytidyl-2-C-methyl-D-erythritol kinase: ipk (NCTC13786_01075).
  Pyruvate <=> L-Alanine. L-Alanine + 2-Oxoglutarate <=> Pyruvate + L-Glutamate (R00258, EC 2.6.1.2). Catalysed by alanine-synthesizing transaminase: NCTC13786_01514.
  Anthraniloyl-CoA <=> 2-Methylquinolin-4-ol. Anthraniloyl-CoA + 2 Malonyl-CoA <=> 2-Methylquinolin-4-ol + 3 CO2 + 3 CoA (R12049, EC 2.3.1.-). Catalysed by acyl carrier protein: acpP (NCTC13786_01150), acpB (NCTC13786_01540).
  2-Dehydropantoate <=> (R)-Pantoate. (R)-Pantoate + NADP+ <=> 2-Dehydropantoate + NADPH + H+ (R02472, EC 1.1.1.169). Catalysed by 2-dehydropantoate 2-reductase: apbA (NCTC13786_02059).
  2-Oxo-3-hydroxy-4-phosphobutanoate <=> O-Phospho-4-hydroxy-L-threonine. O-Phospho-4-hydroxy-L-threonine + 2-Oxoglutarate <=> 2-Oxo-3-hydroxy-4-phosphobutanoate + L-Glutamate (R05085, EC 2.6.1.52). Catalysed by phosphoserine aminotransferase: serC.
  D-Glyceraldehyde 3-phosphate <=> 3-Phospho-D-glycerate. D-Glyceraldehyde 3-phosphate + NADP+ + H2O <=> 3-Phospho-D-glycerate + NADPH + H+ (R01058, EC 1.2.1.9). Catalysed by glyceraldehyde-3-phosphate dehydrogenase (NADP+): gapN (NCTC13786_00641).
  Inosine <=> Hypoxanthine. Inosine + Orthophosphate <=> Hypoxanthine + alpha-D-Ribose 1-phosphate (R01863, EC 2.4.2.1). Catalysed by purine-nucleoside phosphorylase: punA; purine-nucleoside phosphorylase: deoD2.
  Thiamin monophosphate <=> Thiamine. Thiamin monophosphate + H2O <=> Thiamine + Orthophosphate (R02135, EC 3.1.3.100). Catalysed by ribosome biogenesis GTPase / thiamine phosphate phosphatase: engC (NCTC13786_01413).
  Thiamine <=> Thiamin diphosphate. ATP + Thiamine <=> AMP + Thiamin diphosphate (R00619, EC 2.7.6.2). Catalysed by thiamine pyrophosphokinase: thiN (NCTC13786_01415).
  Orotate + 5-Phospho-alpha-D-ribose 1-diphosphate <=> Orotidine 5'-phosphate. Orotidine 5'-phosphate + Diphosphate <=> Orotate + 5-Phospho-alpha-D-ribose 1-diphosphate (R01870, EC 2.4.2.10). Catalysed by orotate phosphoribosyltransferase: pyrE (NCTC13786_00332).
  Orotidine 5'-phosphate <=> UMP. Orotidine 5'-phosphate <=> UMP + CO2 (R00965, EC 4.1.1.23). Catalysed by orotidine-5'-phosphate decarboxylase: pyrF (NCTC13786_00333).
  Coenzyme F420-0 <=> Coenzyme F420-1. Coenzyme F420-0 + GTP + L-Glutamate <=> Coenzyme F420-1 + GDP + Orthophosphate (R09399, EC 6.3.2.31). Catalysed by coenzyme F420-0:L-glutamate ligase / coenzyme F420-1:gamma-L-glutamate ligase: NCTC13786_00130.
  Coenzyme F420-1 <=> Coenzyme F420. Coenzyme F420-1 + GTP + L-Glutamate <=> Coenzyme F420 + GDP + Orthophosphate (R09400, EC 6.3.2.34). Catalysed by coenzyme F420-0:L-glutamate ligase / coenzyme F420-1:gamma-L-glutamate ligase: NCTC13786_00130.
  Ammonia <=> L-Glutamine. ATP + L-Glutamate + Ammonia <=> ADP + Orthophosphate + L-Glutamine (R00253, EC 6.3.1.2). Catalysed by glutamine synthetase: glnA (NCTC13786_01428).
  Carbamoyl phosphate <=> L-Citrulline. Carbamoyl phosphate + L-Ornithine <=> Orthophosphate + L-Citrulline (R01398, EC 2.1.3.3). Catalysed by ornithine carbamoyltransferase: argF_1 (NCTC13786_00736), argF_2 (NCTC13786_01408).
  Chorismate <=> Anthranilate. Chorismate + Ammonia <=> Anthranilate + Pyruvate + H2O (R00985, EC 4.1.3.27). Catalysed by anthranilate synthase component II: trpG (NCTC13786_00928).
  Chorismate <=> Anthranilate. Chorismate + L-Glutamine <=> Anthranilate + Pyruvate + L-Glutamate (R00986, EC 4.1.3.27). Catalysed by anthranilate synthase component II: trpG.
  D-Galacturonate <=> D-Tagaturonate (R01983, EC 5.3.1.12). Catalysed by glucuronate isomerase: uxaC.
  L-Serine <=> Pyruvate. L-Serine <=> Pyruvate + Ammonia (R00220, EC 4.3.1.17). Catalysed by L-serine dehydratase: sdhA (NCTC13786_01231), sdhB (NCTC13786_01232).
  L-Glutamate + L-Cysteine <=> gamma-L-Glutamyl-L-cysteine. ATP + L-Glutamate + L-Cysteine <=> ADP + Orthophosphate + gamma-L-Glutamyl-L-cysteine (R00894, EC 6.3.2.2). Catalysed by glutamate---cysteine ligase / glutathione synthase: gshA (NCTC13786_01041).
  Decaprenol phosphate + UDP-N-acetyl-D-glucosamine <=> GlcNAc-pyrophosphoryldecaprenol. UDP-N-acetyl-D-glucosamine + Decaprenol phosphate <=> UMP + GlcNAc-pyrophosphoryldecaprenol (R12075, EC 2.7.8.35). Catalysed by UDP-GlcNAc:undecaprenyl-phosphate/decaprenyl-phosphate GlcNAc-1-phosphate transferase: rgpG (NCTC13786_00815).
  S-Adenosyl-L-methionine <=> S-Adenosyl-L-homocysteine. S-Adenosyl-L-methionine + DNA cytosine <=> S-Adenosyl-L-homocysteine + 5-Methylcytosine in DNA (R04858, EC 2.1.1.37). Catalysed by DNA (cytosine-5)-methyltransferase 1: hhaIM (NCTC13786_00032), hpaIIM (NCTC13786_02094).
  1D-myo-Inositol 3-phosphate <=> myo-Inositol. 1D-myo-Inositol 3-phosphate + H2O <=> myo-Inositol + Orthophosphate (R01187, EC 3.1.3.25). Catalysed by myo-inositol-1(or 4)-monophosphatase: suhB (NCTC13786_00274).
  Dihydrolipoylprotein <=> Lipoylprotein. Dihydrolipoylprotein + NAD+ <=> Lipoylprotein + NADH + H+ (R03815, EC 1.8.1.4). Catalysed by dihydrolipoyl dehydrogenase: NCTC13786_00409, lpdA.
  1-Acyl-sn-glycerol 3-phosphate <=> Phosphatidate. Phosphatidate + CoA <=> 1-Acyl-sn-glycerol 3-phosphate + Acyl-CoA (R02241, EC 2.3.1.51). Catalysed by 1-acyl-sn-glycerol-3-phosphate acyltransferase: plsC (NCTC13786_00664).

The pathway described above: Metabolic pathways - Streptococcus pseudoporcinus
KEGG pathway spsu01100
